iCTH669 (jonathanrsr/ChE-411-Project): Transport
Organism: an organism or community that the file does not name
58 reactions and 81 genes.
The model file names no subsystems; reactions are grouped by the subsystem or pathway that their identifiers have in BiGG, VMH, KEGG or MetaCyc, so a group may be only a fragment of its pathway.

1. Ammonia uptake via abc system (NH4tabc)
   ATP_c [cytosol] + H2O_c [cytosol] + NH3_e [extracellular space] -> ADP_c [cytosol] + H plus c [cytosol] + NH3_c [cytosol] + Phosphate_c [cytosol]
   Genes: GenBank_glycoside_hydrolase_family_9_Clo1313_1396

2. L alanine reversible transport via abc system (ALAabc)
   ATP_c [cytosol] + H2O_c [cytosol] + L Alanine c [cytosol] <-> L Alanine e [extracellular space] + H plus c [cytosol] + Phosphate_c [cytosol] + ADP_c [cytosol]
   Genes: GenBank_spermidine/putrescine_ABC_transporter_ATPase_subunit_Clo1313_1472 or GenBank_binding__protein__dependent_transport_systems_inner_membrane_component_Clo1313_1473 or GenBank_binding__protein__dependent_transport_systems_inner_membrane_component_Clo1313_1474

3. L glutamate transport via ABC system (GLUabc), EC 3.6.3.21
   ATP_c [cytosol] + H2O_c [cytosol] + L Glutamate c [cytosol] <-> ADP_c [cytosol] + H plus c [cytosol] + L Glutamate e [extracellular space] + Phosphate_c [cytosol]
   Genes: GenBank_polar_amino_acid_ABC_transporter,_inner_membrane_subunit_Clo1313_0794 or GenBank_polar_amino_acid_ABC_transporter,_inner_membrane_subunit_Clo1313_2953 or GenBank_ABC_transporter_related_protein_Clo1313_0795 or GenBank_ABC_transporter_related_protein_Clo1313_2954

4. L glutamine transport via ABC system (GLNabc), EC 3.6.3.21
   L Glutamine c [cytosol] + ATP_c [cytosol] + H2O_c [cytosol] <-> L Glutamine e [extracellular space] + Phosphate_c [cytosol] + ADP_c [cytosol] + H plus c [cytosol]
   Genes: GenBank_urea_ABC_transporter,_ATP__binding_protein_UrtD_Clo1313_2494 or GenBank_ABC_transporter_related_protein_Clo1313_0833 or GenBank_urea_ABC_transporter,_ATP__binding_protein_UrtE_Clo1313_2493

5. L leucinereversible transport via abc system (LEUabc)
   ATP_c [cytosol] + H2O_c [cytosol] + L Leucine c [cytosol] <-> Phosphate_c [cytosol] + ADP_c [cytosol] + H plus c [cytosol] + L Leucine e [extracellular space]
   Genes: GenBank_inner__membrane_translocator_Clo1313_0079 or GenBank_inner__membrane_translocator_Clo1313_2347 or GenBank_ABC_transporter_related_protein_Clo1313_2472

6. L phenylalanine reversible transport via abc system (PHEabc)
   ATP_c [cytosol] + H2O_c [cytosol] + L Phenylalanine c [cytosol] <-> Phosphate_c [cytosol] + ADP_c [cytosol] + H plus c [cytosol] + L Phenylalanine e [extracellular space]
   Genes: GenBank_polar_amino_acid_ABC_transporter,_inner_membrane_subunit_Clo1313_0794 or GenBank_ABC_transporter_related_protein_Clo1313_0795 or GenBank_polar_amino_acid_ABC_transporter,_inner_membrane_subunit_Clo1313_2953

7. L proline ABC type transporter (PROabc)
   ATP_c [cytosol] + H2O_c [cytosol] + L Proline c [cytosol] <-> Phosphate_c [cytosol] + ADP_c [cytosol] + H plus c [cytosol] + L Proline e [extracellular space]
   Genes: GenBank_spermidine/putrescine_ABC_transporter_ATPase_subunit_Clo1313_1472 or GenBank_binding__protein__dependent_transport_systems_inner_membrane_component_Clo1313_1473 or GenBank_binding__protein__dependent_transport_systems_inner_membrane_component_Clo1313_1474

8. Formate transport in via abc system (FORabc)
   ATP_c [cytosol] + H2O_c [cytosol] + Formate_c [cytosol] <-> Phosphate_c [cytosol] + ADP_c [cytosol] + H plus c [cytosol] + Formate_e [extracellular space] Closed in the default model.

9. L-lactate transport via abc type transporter (LACLabc)
   ATP_c [cytosol] + H2O_c [cytosol] + L Lactate c [cytosol] <-> Phosphate_c [cytosol] + ADP_c [cytosol] + H plus c [cytosol] + L Lactate e [extracellular space] Closed in the default model.

10. Pyruvate transport via abc-type transporter (PYRabc)
   ATP_c [cytosol] + H2O_c [cytosol] + Pyruvate_c [cytosol] <-> Phosphate_c [cytosol] + ADP_c [cytosol] + H plus c [cytosol] + Pyruvate_e [extracellular space] Closed in the default model.

11. D malate transport via abc system (MALLabc)
   ATP_c [cytosol] + H2O_c [cytosol] + L Malate c [cytosol] <-> Phosphate_c [cytosol] + ADP_c [cytosol] + H plus c [cytosol] + L Malate e [extracellular space] Closed in the default model.

12. Fumarate reversible transport via abc system (FUMabc)
   ATP_c [cytosol] + H2O_c [cytosol] + Fumarate_c [cytosol] <-> Phosphate_c [cytosol] + ADP_c [cytosol] + H plus c [cytosol] + Fumarate_e [extracellular space] Closed in the default model.

13. Ribose transport via abc system (RIBabc), EC 7.5.2.7
   ATP_c [cytosol] + H2O_c [cytosol] + Ribose_e [extracellular space] <-> ADP_c [cytosol] + H plus c [cytosol] + Ribose_c [cytosol] + Phosphate_c [cytosol]
   Genes: GenBank_ABC_transporter_related_protein_Clo1313_0078 or GenBank_ABC_transporter_related_protein_Clo1313_1830

14. polar amino acid transport system via abc system (valine) (VALabc), EC 7.4.2.1
   ATP_c [cytosol] + H2O_c [cytosol] + L Valine c [cytosol] <-> ADP_c [cytosol] + H plus c [cytosol] + L Valine e [extracellular space] + Phosphate_c [cytosol]
   Genes: GenBank_ABC_transporter_related_protein_Clo1313_0795 or GenBank_ABC_transporter_related_protein_Clo1313_2954

15. polar amino acid transport system via abc system (aspartate) (ASPabc), EC 7.4.2.1
   ATP_c [cytosol] + H2O_c [cytosol] + L Aspartate c [cytosol] <-> ADP_c [cytosol] + H plus c [cytosol] + L Aspartate e [extracellular space] + Phosphate_c [cytosol]
   Genes: GenBank_ABC_transporter_related_protein_Clo1313_0795 or GenBank_ABC_transporter_related_protein_Clo1313_2954

16. polar amino acid transport system via abc system (isoleucine) (ILEabc), EC 7.4.2.1
   ATP_c [cytosol] + H2O_c [cytosol] + L Isoleucine c [cytosol] <-> ADP_c [cytosol] + H plus c [cytosol] + L Isoleucine e [extracellular space] + Phosphate_c [cytosol]
   Genes: GenBank_ABC_transporter_related_protein_Clo1313_0795 or GenBank_ABC_transporter_related_protein_Clo1313_2954

17. spermidine/putrescine transport system via abc system (spermidine) (SPMDabc), EC 7.6.2.11
   ATP_c [cytosol] + H2O_c [cytosol] + Spermidine_e [extracellular space] <-> ADP_c [cytosol] + H plus c [cytosol] + Spermidine_c [cytosol] + Phosphate_c [cytosol]
   Genes: GenBank_spermidine/putrescine_ABC_transporter_ATPase_subunit_Clo1313_1472

18. spermidine/putrescine transport system via abc system (putrescine) (PTRCabc), EC 7.6.2.11
   ATP_c [cytosol] + H2O_c [cytosol] + Putrescine_e [extracellular space] <-> ADP_c [cytosol] + H plus c [cytosol] + Putrescine_c [cytosol] + Phosphate_c [cytosol]
   Genes: GenBank_spermidine/putrescine_ABC_transporter_ATPase_subunit_Clo1313_1472

19. d-methionine transport system via abc system (METDabc), EC 7.6.2.11
   ATP_c [cytosol] + H2O_c [cytosol] + D Methionine c [cytosol] <-> ADP_c [cytosol] + H plus c [cytosol] + D Methionine e [extracellular space] + Phosphate_c [cytosol]
   Genes: GenBank_spermidine/putrescine_ABC_transporter_ATPase_subunit_Clo1313_1472

20. cobalamin transport system via abc system (ADOCBLabc), EC 7.6.2.8
   ATP_c [cytosol] + H2O_c [cytosol] + adenosylcobalamine aka vitain b12 aka coenzyme b12 aka Cobamamide [extracellular space] <-> ADP_c [cytosol] + H plus c [cytosol] + adenosylcobalamine aka vitain b12 aka coenzyme b12 [cytosol] + Phosphate_c [cytosol]
   Genes: GenBank_ABC_transporter_related_protein_Clo1313_2426
   MetaNetX MNXR81564

21. arginine/lysine/histidine transporter system via abc system (histidine) (HISabc), EC 7.4.2.1
   ATP_c [cytosol] + H2O_c [cytosol] + L Histidine c [cytosol] <-> ADP_c [cytosol] + H plus c [cytosol] + L Histidine e [extracellular space] + Phosphate_c [cytosol]
   Genes: GenBank_ABC_transporter_related_protein_Clo1313_0795 or GenBank_ABC_transporter_related_protein_Clo1313_2954

22. general nucleoside transporter system via abc system (adenosine) (ADEabc)
   ATP_c [cytosol] + H2O_c [cytosol] + Adenine_e [extracellular space] <-> ADP_c [cytosol] + H plus c [cytosol] + Adenine_c [cytosol] + Phosphate_c [cytosol]
   Genes: GenBank_ABC_transporter_related_protein_Clo1313_2345 and GenBank_inner__membrane_translocator_Clo1313_2346 and GenBank_inner__membrane_translocator_Clo1313_2347

23. general nucleoside transporter system via abc system (cytidine) (CYTDabc)
   ATP_c [cytosol] + H2O_c [cytosol] + Cytidine_e [extracellular space] <-> ADP_c [cytosol] + H plus c [cytosol] + Cytidine_c [cytosol] + Phosphate_c [cytosol]
   Genes: GenBank_ABC_transporter_related_protein_Clo1313_2345 and GenBank_inner__membrane_translocator_Clo1313_2346 and GenBank_inner__membrane_translocator_Clo1313_2347

24. general nucleoside transporter system via abc system (uridine) (URIabc)
   ATP_c [cytosol] + H2O_c [cytosol] + Uridine_e [extracellular space] <-> ADP_c [cytosol] + H plus c [cytosol] + Uridine_c [cytosol] + Phosphate_c [cytosol]
   Genes: GenBank_ABC_transporter_related_protein_Clo1313_2345 and GenBank_inner__membrane_translocator_Clo1313_2346 and GenBank_inner__membrane_translocator_Clo1313_2347

25. general nucleoside transporter system via abc system (guanosine) (GSNabc)
   ATP_c [cytosol] + H2O_c [cytosol] + Guanosine_e [extracellular space] <-> ADP_c [cytosol] + H plus c [cytosol] + Guanosine_c [cytosol] + Phosphate_c [cytosol]
   Genes: GenBank_ABC_transporter_related_protein_Clo1313_2345 and GenBank_inner__membrane_translocator_Clo1313_2346 and GenBank_inner__membrane_translocator_Clo1313_2347

26. general nucleoside transporter system via abc system (thymidine) (TYHMDabc)
   ATP_c [cytosol] + H2O_c [cytosol] + Thymidine_e [extracellular space] <-> ADP_c [cytosol] + H plus c [cytosol] + Thymidine_c [cytosol] + Phosphate_c [cytosol]
   Genes: GenBank_ABC_transporter_related_protein_Clo1313_2345 and GenBank_inner__membrane_translocator_Clo1313_2346 and GenBank_inner__membrane_translocator_Clo1313_2347

27. Acetate reversible transport via abc system (ACabc)
   ATP_c [cytosol] + H2O_c [cytosol] + Acetate_c [cytosol] <-> ADP_c [cytosol] + H plus c [cytosol] + Acetate_e [extracellular space] + Phosphate_c [cytosol] Closed in the default model.

28. Energy coupling factor transporter for thiamine (THMecf)
   Thiamin_e [extracellular space] + ATP_c [cytosol] + H2O_c [cytosol] <-> ADP_c [cytosol] + H plus c [cytosol] + Phosphate_c [cytosol] + Thiamin_c [cytosol]
   Genes: GenBank_cobalt_transport_protein_Clo1313_0488 and (GenBank_hypothetical_protein_Clo1313_0530 or GenBank_methyl__accepting_chemotaxis_sensory_transducer_Clo1313_0707 or GenBank_transcriptional_repressor,_CopY_family_Clo1313_2485) and (GenBank_Cobalt_ATP__binding_cassette__like_protein_Clo1313_0476 or GenBank_ABC_transporter_related_protein_Clo1313_0487)

29. Energy coupling factor transporter for niacin (NACecf)
   Niacin_e [extracellular space] + ATP_c [cytosol] + H2O_c [cytosol] <-> ADP_c [cytosol] + H plus c [cytosol] + Phosphate_c [cytosol] + Niacin_c [cytosol]
   Genes: GenBank_cobalt_transport_protein_Clo1313_0488 and (GenBank_hypothetical_protein_Clo1313_0530 or GenBank_methyl__accepting_chemotaxis_sensory_transducer_Clo1313_0707 or GenBank_transcriptional_repressor,_CopY_family_Clo1313_2485) and (GenBank_Cobalt_ATP__binding_cassette__like_protein_Clo1313_0476 or GenBank_ABC_transporter_related_protein_Clo1313_0487)

30. Energy coupling factor transporter for pantothenate (PNTOecf)
   R-pantothenate [extracellular space] + ATP_c [cytosol] + H2O_c [cytosol] <-> ADP_c [cytosol] + H plus c [cytosol] + Phosphate_c [cytosol] + R-pantothenate [cytosol]
   Genes: GenBank_cobalt_transport_protein_Clo1313_0488 and (GenBank_hypothetical_protein_Clo1313_0530 or GenBank_methyl__accepting_chemotaxis_sensory_transducer_Clo1313_0707 or GenBank_transcriptional_repressor,_CopY_family_Clo1313_2485) and (GenBank_Cobalt_ATP__binding_cassette__like_protein_Clo1313_0476 or GenBank_ABC_transporter_related_protein_Clo1313_0487)

31. Energy coupling factor transporter for riboflavin (RIBFLVecf)
   Riboflavin_e [extracellular space] + ATP_c [cytosol] + H2O_c [cytosol] <-> ADP_c [cytosol] + H plus c [cytosol] + Phosphate_c [cytosol] + Riboflavin_c [cytosol]
   Genes: GenBank_cobalt_transport_protein_Clo1313_0488 and (GenBank_hypothetical_protein_Clo1313_0530 or GenBank_methyl__accepting_chemotaxis_sensory_transducer_Clo1313_0707 or GenBank_transcriptional_repressor,_CopY_family_Clo1313_2485) and (GenBank_Cobalt_ATP__binding_cassette__like_protein_Clo1313_0476 or GenBank_ABC_transporter_related_protein_Clo1313_0487)

32. (FeFe)-hydrogenase, ferredoxin dependent, membrane-bound (ECH), EC 1.12.7.2, 1.12.99.-
   2 Reducedferredoxin_c [cytosol] + 3 H plus c [cytosol] -> 2 Oxidizedferredoxin_c [cytosol] + hydrogen gas [cytosol] + H plus e [extracellular space]
   Genes: GenBank_hydrogenase_expression/formation_protein_HypE_Clo1313_0564 or GenBank_hydrogenase_expression/formation_protein_HypD_Clo1313_0565 or GenBank_hydrogenase_assembly_chaperone_hypC/hupF_Clo1313_0566 or GenBank_NiFe_hydrogenase_maturation_protein_HypF_Clo1313_0567 or GenBank_hydrogenase_accessory_protein_HypB_Clo1313_0568 or GenBank_hydrogenase_expression/synthesis_HypA_Clo1313_0569 or GenBank_4Fe__4S_ferredoxin_iron__sulfur_binding_domain__containing_protein_Clo1313_0570 or GenBank_NADH__ubiquinone_oxidoreductase_chain_49kDa_Clo1313_0571 or GenBank_ech_hydrogenase,_subunit_EchD,_putative_Clo1313_0572 or GenBank_NADH_ubiquinone_oxidoreductase_20_kDa_subunit_Clo1313_0573 or GenBank_respiratory__chain_NADH_dehydrogenase_subunit_1_Clo1313_0574 or GenBank_NADH/Ubiquinone/plastoquinone_complex_I_Clo1313_0575 or GenBank_hydrogenase,_Fe__only_Clo1313_1881 or GenBank_hydrogenase,_Fe__only_Clo1313_1791
   KEGG R00019

33. Ferredoxin:NAD oxidoreductase (membrane bound) (RNF), EC 1.18.1.3
   2 Reducedferredoxin_c [cytosol] + 2 H plus c [cytosol] + NAD_c [cytosol] <-> 2 Oxidizedferredoxin_c [cytosol] + H plus e [extracellular space] + NADH_c [cytosol]
   Genes: GenBank_electron_transport_complex,_RnfABCDGE_type,_C_subunit_Clo1313_0061 or GenBank_electron_transport_complex,_RnfABCDGE_type,_D_subunit_Clo1313_0062 or GenBank_electron_transport_complex,_RnfABCDGE_type,_G_subunit_Clo1313_0063 or GenBank_electron_transport_complex,_RnfABCDGE_type,_E_subunit_Clo1313_0064 or GenBank_electron_transport_complex,_RnfABCDGE_type,_A_subunit_Clo1313_0065 or GenBank_electron_transport_complex,_RnfABCDGE_type,_B_subunit_Clo1313_0066
   KEGG R05875

34. potassium/proton antiport (K3tr)
   K plus e [extracellular space] + H plus c [cytosol] <-> K plus c [cytosol] + H plus e [extracellular space]
   Genes: GenBank_sodium/hydrogen_exchanger_Clo1313_0346
   MetaNetX MNXR100939

35. Hydrogen gas transport via diffusion (H2td)
   hydrogen gas [cytosol] <-> H2_e [extracellular space]

36. lactate reversible transport via proton symport (LACt2r)
   L Lactate c [cytosol] + H plus c [cytosol] -> L Lactate e [extracellular space] + H plus e [extracellular space]

37. Acetate transport via proton symport (ACt2)
   Acetate_c [cytosol] + H plus c [cytosol] -> Acetate_e [extracellular space] + H plus e [extracellular space]

38. Oligo-cellulose (2) transport via ABC system (CEL2abc)
   ATP_c [cytosol] + CELB_e [extracellular space] + H2O_c [cytosol] -> ADP_c [cytosol] + CELB_c [cytosol] + H plus c [cytosol] + Phosphate_c [cytosol]
   Genes: GenBank_binding__protein__dependent_transport_systems_inner_membrane_component_Clo1313_1196 or GenBank_extracellular_solute__binding_protein_family_1_Clo1313_2786 or GenBank_ABC_transporter_related_protein_Clo1313_2554 or GenBank_hypothetical_protein_Clo1313_0077 or GenBank_periplasmic_binding_protein/LacI_transcriptional_regulator_Clo1313_1828

39. Oligo-cellulose (3) transport via ABC system (CEL3abc)
   ATP_c [cytosol] + Cellotriose_e [extracellular space] + H2O_c [cytosol] -> ADP_c [cytosol] + Cellotriose_c [cytosol] + H plus c [cytosol] + Phosphate_c [cytosol]
   Genes: GenBank_binding__protein__dependent_transport_systems_inner_membrane_component_Clo1313_1196 or GenBank_periplasmic_binding_protein/LacI_transcriptional_regulator_Clo1313_1828 or GenBank_hypothetical_protein_Clo1313_0077 or GenBank_extracellular_solute__binding_protein_family_1_Clo1313_2786 or GenBank_extracellular_solute__binding_protein_family_1_Clo1313_1194

40. Oligo-cellulose (4) transport via ABC system (CEL4abc)
   ATP_c [cytosol] + Cellotetraose_e [extracellular space] + H2O_c [cytosol] -> ADP_c [cytosol] + Cellotetraose_c [cytosol] + H plus c [cytosol] + Phosphate_c [cytosol]
   Genes: GenBank_binding__protein__dependent_transport_systems_inner_membrane_component_Clo1313_1196 or GenBank_hypothetical_protein_Clo1313_0077 or GenBank_extracellular_solute__binding_protein_family_1_Clo1313_2786 or GenBank_extracellular_solute__binding_protein_family_1_Clo1313_1194

41. Oligo-cellulose (5) transport via ABC system (CEL5abc)
   ATP_c [cytosol] + Cellopentaose_e [extracellular space] + H2O_c [cytosol] -> ADP_c [cytosol] + Cellopentaose_c [cytosol] + H plus c [cytosol] + Phosphate_c [cytosol]
   Genes: GenBank_binding__protein__dependent_transport_systems_inner_membrane_component_Clo1313_1196 or GenBank_hypothetical_protein_Clo1313_0077 or GenBank_extracellular_solute__binding_protein_family_1_Clo1313_2786 or GenBank_extracellular_solute__binding_protein_family_1_Clo1313_1194

42. Oligo-cellulose (6) transport via ABC system (CEL6abc)
   ATP_c [cytosol] + Cellohexaose_e [extracellular space] + H2O_c [cytosol] -> ADP_c [cytosol] + Cellohexaose_c [cytosol] + H plus c [cytosol] + Phosphate_c [cytosol]
   Genes: GenBank_binding__protein__dependent_transport_systems_inner_membrane_component_Clo1313_1196 or GenBank_hypothetical_protein_Clo1313_0077 or GenBank_extracellular_solute__binding_protein_family_1_Clo1313_2786 or GenBank_extracellular_solute__binding_protein_family_1_Clo1313_1194

43. Urea transport via ABC system (UREAabc)
   ATP_c [cytosol] + H2O_c [cytosol] + Urea_e [extracellular space] -> ADP_c [cytosol] + H plus c [cytosol] + Phosphate_c [cytosol] + Urea_c [cytosol]
   Genes: GenBank_urea_ABC_transporter,_permease_protein_UrtC_Clo1313_2495 or GenBank_urea_ABC_transporter,_ATP__binding_protein_UrtD_Clo1313_2494 or GenBank_urea_ABC_transporter,_urea_binding_protein_Clo1313_2497 or GenBank_urea_ABC_transporter,_permease_protein_UrtB_Clo1313_2496 or GenBank_urea_ABC_transporter,_ATP__binding_protein_UrtE_Clo1313_2493

44. Magnesium transport via ABC system (MG2abc), EC 3.6.3.2
   ATP_c [cytosol] + H2O_c [cytosol] + Mg_e [extracellular space] -> ADP_c [cytosol] + H plus c [cytosol] + Mg_c [cytosol] + Phosphate_c [cytosol]
   Genes: GenBank_NLPA_lipoprotein_Clo1313_2321 or GenBank_Mg2_transporter_protein_CorA_family_protein_Clo1313_2888 or GenBank_amino_acid_adenylation_domain_protein_Clo1313_2577 or GenBank_extracellular_solute__binding_protein_family_3_Clo1313_0391 or GenBank_magnesium_transporter_Clo1313_2610

45. Sulfate transport via ABC system (SULabc), EC 3.6.3.25
   ATP_c [cytosol] + H2O_c [cytosol] + Sulfate_e [extracellular space] -> ADP_c [cytosol] + H plus c [cytosol] + Phosphate_c [cytosol] + Sulfate_c [cytosol]
   Genes: GenBank_spermidine/putrescine_ABC_transporter_ATPase_subunit_Clo1313_1472 or GenBank_ABC_transporter_related_protein_Clo1313_2338 or GenBank_extracellular_solute__binding_protein_family_3_Clo1313_2336 or GenBank_sulfate_ABC_transporter,_periplasmic_sulfate__binding_protein_Clo1313_0114 or GenBank_sulfate_ABC_transporter,_inner_membrane_subunit_CysT_Clo1313_0115 or GenBank_sulfate_ABC_transporter,_inner_membrane_subunit_CysW_Clo1313_0116 or GenBank_sulfate_ABC_transporter,_ATPase_subunit_Clo1313_0117

46. Iron (III) transport via ABC system (FE3abc), EC 3.6.3.30
   ATP_c [cytosol] + iron ion (3+ charge) [extracellular space] + H2O_c [cytosol] -> ADP_c [cytosol] + Iron (Fe3+) [cytosol] + H plus c [cytosol] + Phosphate_c [cytosol]
   Genes: GenBank_ABC_transporter_related_protein_Clo1313_2426 or GenBank_excinuclease_ABC,_A_subunit_Clo1313_1916 or GenBank_ABC_transporter_related_protein_Clo1313_0378 or GenBank_oligopeptide/dipeptide_ABC_transporter,_ATPase_subunit_Clo1313_0511 or GenBank_ABC_transporter_related_protein_Clo1313_1689 or GenBank_ABC__3_protein_Clo1313_1688 or GenBank_sulfate_ABC_transporter,_ATPase_subunit_Clo1313_0117 or GenBank_ABC_transporter_related_protein_Clo1313_2472 or GenBank_periplasmic_solute_binding_protein_Clo1313_1690 or GenBank_ABC_transporter_related_protein_Clo1313_0833 or GenBank_Cobalt_ATP__binding_cassette__like_protein_Clo1313_0476 or GenBank_S__layer_domain__containing_protein_Clo1313_0084 or GenBank_extracellular_solute__binding_protein_family_3_Clo1313_0391

47. H2s transport (diffusion) (H2St1)
   H2S_c [cytosol] <-> H2S_e [extracellular space]

48. lactate diffusion (LACt)
   L Lactate c [cytosol] -> L Lactate e [extracellular space]

49. meso-Butanediol transport via passive diffusion (BTDt_M)
   S S 2 3 Butanediol c [cytosol] <-> S S 2 3 Butanediol e [extracellular space]

50. (R,R)-Butanediol transport via passive diffusion (BTDt_RR)
   BDOH_c [cytosol] <-> BDOH_e [extracellular space]

51. Pyroglutamate transport via passive diffusion (PYRGt)
   5 Oxoproline c [cytosol] <-> 5 Oxoproline e [extracellular space]

52. Sodium transport via ABC system (NA1abc)
   ATP_c [cytosol] + H2O_c [cytosol] + Na plus e [extracellular space] -> Na plus c [cytosol] + Phosphate_c [cytosol] + ADP_c [cytosol] + H plus c [cytosol]
   Genes: GenBank_ABC_transporter_transmembrane_region_Clo1313_1824 or GenBank_oligopeptide/dipeptide_ABC_transporter,_ATPase_subunit_Clo1313_0512

53. inorganic phosphate transporter (PIt2)
   Phosphate_e [extracellular space] -> Phosphate_c [cytosol]
   Genes: GenBank_phosphate_transporter_Clo1313_0551

54. Fucose transport via ABC system (FUCabc)
   ATP_c [cytosol] + L Fucose c [extracellular space] + H2O_c [cytosol] -> ADP_c [cytosol] + L Fucose c [cytosol] + H plus c [cytosol] + Phosphate_c [cytosol]
   Genes: (GenBank_extracellular_solute__binding_protein_family_1_Clo1313_1167 or GenBank_extracellular_solute__binding_protein_family_1_Clo1313_1194 or GenBank_extracellular_solute__binding_protein_family_1_Clo1313_2786 or GenBank_extracellular_solute__binding_protein_family_1_Clo1313_2628) and (GenBank_binding__protein__dependent_transport_systems_inner_membrane_component_Clo1313_1195 or GenBank_binding__protein__dependent_transport_systems_inner_membrane_component_Clo1313_1196 or GenBank_binding__protein__dependent_transport_systems_inner_membrane_component_Clo1313_2784 or GenBank_binding__protein__dependent_transport_systems_inner_membrane_component_Clo1313_2783) and GenBank_ABC_transporter_related_protein_Clo1313_2554

55. D-Glucose transport via ABC system (GLCabc), EC 3.6.3.17
   ATP_c [cytosol] + D Glucose c [extracellular space] + H2O_c [cytosol] -> ADP_c [cytosol] + D Glucose c [cytosol] + H plus c [cytosol] + Phosphate_c [cytosol]
   Genes: (GenBank_extracellular_solute__binding_protein_family_1_Clo1313_1167 or GenBank_extracellular_solute__binding_protein_family_1_Clo1313_1194 or GenBank_extracellular_solute__binding_protein_family_1_Clo1313_2786 or GenBank_extracellular_solute__binding_protein_family_1_Clo1313_2628) and (GenBank_binding__protein__dependent_transport_systems_inner_membrane_component_Clo1313_1195 or GenBank_binding__protein__dependent_transport_systems_inner_membrane_component_Clo1313_1196 or GenBank_binding__protein__dependent_transport_systems_inner_membrane_component_Clo1313_2784 or GenBank_binding__protein__dependent_transport_systems_inner_membrane_component_Clo1313_2783) and GenBank_ABC_transporter_related_protein_Clo1313_2554

56. Sorbitol transport via ABC system (SBTabc)
   ATP_c [cytosol] + H2O_c [cytosol] + Sorbitol_c [extracellular space] -> ADP_c [cytosol] + H plus c [cytosol] + Phosphate_c [cytosol] + Sorbitol_c [cytosol]
   Genes: (GenBank_extracellular_solute__binding_protein_family_1_Clo1313_1167 or GenBank_extracellular_solute__binding_protein_family_1_Clo1313_1194 or GenBank_extracellular_solute__binding_protein_family_1_Clo1313_2786 or GenBank_extracellular_solute__binding_protein_family_1_Clo1313_2628) and (GenBank_binding__protein__dependent_transport_systems_inner_membrane_component_Clo1313_1195 or GenBank_binding__protein__dependent_transport_systems_inner_membrane_component_Clo1313_1196 or GenBank_binding__protein__dependent_transport_systems_inner_membrane_component_Clo1313_2784 or GenBank_binding__protein__dependent_transport_systems_inner_membrane_component_Clo1313_2783) and GenBank_ABC_transporter_related_protein_Clo1313_2554

57. Fructose transport via ABC system (FRUabc), EC 7.5.2.-
   ATP_c [cytosol] + D Fructose c [extracellular space] + H2O_c [cytosol] -> ADP_c [cytosol] + D Fructose c [cytosol] + H plus c [cytosol] + Phosphate_c [cytosol]
   Genes: (GenBank_extracellular_solute__binding_protein_family_1_Clo1313_1167 or GenBank_extracellular_solute__binding_protein_family_1_Clo1313_1194 or GenBank_extracellular_solute__binding_protein_family_1_Clo1313_2786 or GenBank_extracellular_solute__binding_protein_family_1_Clo1313_2628) and (GenBank_binding__protein__dependent_transport_systems_inner_membrane_component_Clo1313_1195 or GenBank_binding__protein__dependent_transport_systems_inner_membrane_component_Clo1313_1196 or GenBank_binding__protein__dependent_transport_systems_inner_membrane_component_Clo1313_2784 or GenBank_binding__protein__dependent_transport_systems_inner_membrane_component_Clo1313_2783) and GenBank_ABC_transporter_related_protein_Clo1313_2554

58. Acetate diffusion (ACt)
   Acetate_c [cytosol] -> Acetate_e [extracellular space]